One subsystem of AGORA2 Enterococcus faecalis B84847, a genome-scale metabolic model of Enterococcus faecalis B84847, version 2.01: 10 reactions and 15 genes.

reaction | equation | compartment | EC | gene rule | PMID
6-phospho-beta-galactosidase | H2O + Lactose 6-phosphate <=> 6-Phospho-D-galactose + D-glucose | cytosol | 3.2.1.85 | - | -
6-phospho-beta-galactosidase | H2O + Lactose 6-phosphate <=> 6-Phospho-D-galactose + beta D-glucose | cytosol | 3.2.1.85 | Q9A_RS12515 | -
galactose-6-phosphate isomerase | 6-Phospho-D-galactose <=> D-Tagatose 6-phosphate | cytosol | 5.3.1.26 | Q9A_RS12485 or Q9A_RS12490 | -
b-galactosidase | H2O + Lactose => D-Galactose + D-glucose | cytosol | 3.2.1.23 | Q9A_RS07120 | -
Galactokinase | ATP + D-Galactose => ADP + D-galactopyranose 1-phosphate + H+ | cytosol | 2.7.1.6 | Q9A_RS03545 | -
Galactose-1-Phosphate Uridylyltransferase | D-galactopyranose 1-phosphate + H+ + UTP <=> Diphosphate + UDP-D-galactose(2-) | cytosol | 2.7.7.10, 2.7.7.64 | Q9A_RS03555 or Q9A_RS10705 | -
UDPglucose 4-Epimerase | UDPglucose <=> UDP-D-galactose(2-) | cytosol | 5.1.3.2 | Q9A_RS03550 or Q9A_RS08485 or Q9A_RS12705 or Q9A_RS10710 | -
UDPglucose-Hexose-1-Phosphate Uridylyltransferase | D-galactopyranose 1-phosphate + UDPglucose <=> D-Glucose 1-phosphate + UDP-D-galactose(2-) | cytosol | 2.7.7.12 | - | -
UTP-Glucose-1-Phosphate Uridylyltransferase | D-Glucose 1-phosphate + H+ + UTP <=> Diphosphate + UDPglucose | cytosol | 2.7.7.9 | Q9A_RS06850 | -
Tagatose-bisphosphate aldolase | D-Tagatose 1,6-biphosphate <=> Dihydroxyacetone phosphate + Glyceraldehyde 3-phosphate | cytosol | 4.1.2.40 | Q9A_RS12955 or Q9A_RS07130 or Q9A_RS12500 | -

Genes: Q9A_RS12515, Q9A_RS12485, Q9A_RS12490, Q9A_RS03545, Q9A_RS03555, Q9A_RS10705, Q9A_RS06850, Q9A_RS07120, Q9A_RS12955, Q9A_RS07130, Q9A_RS12500, Q9A_RS03550, Q9A_RS08485, Q9A_RS12705, Q9A_RS10710

Subsystem: Galactose metabolism